thiamine salvage II in an organism or community that the file does not name
Subsystem of Model Exported from COBRA Toolbox (duartetorreserick/Genome-scale_metabolic_reconstruction), a genome-scale metabolic model of an organism or community that the file does not name. It holds 3 reactions and 4 genes.
The model file names no subsystems; reactions are grouped by the subsystem or pathway that their identifiers have in BiGG, VMH, KEGG or MetaCyc, so a group may be only a fragment of its pathway.

- ATP + 4-amino-2-methyl-5-pyrimidinemethanol -> H+ + ADP + 4-amino-2-methyl-5-(phosphooxymethyl)pyrimidine in the cytosol. ATP:4-amino-5-hydroxymethyl-2-methylpyrimidine 5-phosphotransferase (EC 2.7.1.49), encoded by G_PHVUL.006G216300.
- ATP + 5-(2-hydroxyethyl)-4-methylthiazole -> H+ + ADP + 4-methyl-5-(2-phosphooxyethyl)thiazole in the cytosol. ATP:4-methyl-5-(2-hydroxyethyl)-thiazole 2-phosphotransferase (EC 2.7.1.50), encoded by G_PHVUL.007G238000.
- H+ + 4-amino-2-methyl-5-(diphosphooxymethyl)pyrimidine + 4-methyl-5-(2-phosphooxyethyl)thiazole -> diphosphate + thiamine phosphate in the cytosol. 2-Methyl-4-amino-5-hydroxymethylpyrimidine-diphosphate:4-methyl-5- (EC 2.5.1.3), encoded by G_PHVUL.009G240200 or G_PHVUL.006G216300 or G_PHVUL.002G097800.